Organism: Bos taurus
Category: Metabolite Pathway / Metabolic
Propagated by homology from SMP0020066

## Summary
A triglyceride (TG, triacylglycerol, TAG, or triacylglyceride) is an ester derived from glycerol and three fatty acids. Triglycerides are the main constituents of body fat in humans and other animals, as well as vegetable fat. They are also present in the blood to enable the bidirectional transference of adipose fat and blood glucose from the liver, and are a major component of human skin oils. (Wikipedia) De novo biosynthesis of triglycerides is also known as the phosphatidic acid pathway, and it is mainly associated with the liver and adipose tissue. All membrane-localized enzymes are coloured dark green in the image. First, dihydroxyacetone phosphate (or glycerone phosphate) from glycolysis is used by the cytosolic enzyme glycerol-3-phosphate dehydrogenase [NAD(+)] to synthesize sn-glycerol 3-phosphate. Second, the mitochondrial outer membrane enzyme glycerol-3-phosphate acyltransferase esterifies an acyl-group to the sn-1 position of sn-glycerol 3-phosphate to form 1-acyl-sn-glycerol 3-phosphate (lysophosphatidic acid or LPA). The next three steps are localized to the endoplasmic reticulum membrane. The enzyme 1-acyl-sn-glycerol-3-phosphate acyltransferase converts LPA into phosphatidic acid (1,2-diacyl-sn-glycerol 3-phosphate) by esterifying an acyl-group to the sn-2 position of the glycerol backbone. Next, magnesium-dependent phosphatidate phosphatase catalyzes the conversion of phosphatidic acid into diacylglycerol. Last, the enzyme diacylglycerol O-acyltransferase synthesizes triacylglycerol from diacylglycerol and a fatty acyl-CoA.

## Reactions among these elements
1. Dihydroxyacetone phosphate + NADH => Glycerol 3-phosphate + NAD; enzyme: Glycerol-3-phosphate dehydrogenase [NAD(+)], cytoplasmic (GPD1)
2. Docosanoyl-CoA + Glycerol 3-phosphate => Coenzyme A + LysoPA(22:0/0:0); enzyme: Glycerol-3-phosphate acyltransferase (GNPAT)
3. LysoPA(22:0/0:0) + Docosahexaenoyl-CoA => Coenzyme A + PA(22:0/22:6(4Z,7Z,10Z,13Z,16Z,19Z)); enzyme: 1-Acyl-sn-glycerol-3-phosphate acyltransferase (AGPAT1)
4. PA(22:0/22:6(4Z,7Z,10Z,13Z,16Z,19Z)) + Water => DG(22:0/22:6(4Z,7Z,10Z,13Z,16Z,19Z)/0:0) + Phosphate; enzyme: Phosphatidate phosphatase
5. DG(22:0/22:6(4Z,7Z,10Z,13Z,16Z,19Z)/0:0) + α-Linolenoyl-CoA => TG(22:0/22:6(4Z,7Z,10Z,13Z,16Z,19Z)/18:3(9Z,12Z,15Z)) + Coenzyme A; enzyme: Diacylglycerol O-acyltransferase

## Proteins
Glycerol-3-phosphate dehydrogenase [NAD(+)], cytoplasmic (GPD1, Q5EA88)

## Metabolites
Coenzyme A; DG(22:0/22:6(4Z,7Z,10Z,13Z,16Z,19Z)/0:0); Dihydroxyacetone phosphate; Docosahexaenoyl-CoA; Docosanoyl-CoA; Glycerol 3-phosphate; Hydrogen Ion; LysoPA(22:0/0:0); NAD; NADH; PA(22:0/22:6(4Z,7Z,10Z,13Z,16Z,19Z)); Phosphate; TG(22:0/22:6(4Z,7Z,10Z,13Z,16Z,19Z)/18:3(9Z,12Z,15Z)); Water; α-Linolenoyl-CoA

## References
PMID 16305752, PMID 16276094, PMID 11860120, PMID 19393038, PMID 11827942, PMID 12077321

Pathway: De Novo Triacylglycerol Biosynthesis TG(22:0/22:6(4Z,7Z,10Z,13Z,16Z,19Z)/18:3(9Z,12Z,15Z)) (SMP0153595, PW155264)